ecoli_k12 (kshitijtandon/fisabio-gapseq-workshop): GDP-L-fucose biosynthesis I (from GDP-D-mannose)
Organism: an organism or community that the file does not name
4 reactions and 2 genes.

- GDP-mannose -> H2O + GDP-4-dehydro-D-rhamnose in the cytosol. GDP-mannose 4,6-hydro-lyase (GDP-4-dehydro-6-deoxy-D-mannose-forming) (EC 4.2.1.47), encoded by NP_416557.1. KEGG R00888; MetaNetX MNXR100377.
- NADP + GDP-L-fucose <-> H+ + NADPH + GDP-4-dehydro-D-rhamnose in the cytosol. GDP-L-fucose:NADP+ 4-oxidoreductase (3,5-epimerizing) (EC 1.1.1.271), encoded by NP_416556.1. KEGG R05692; MetaNetX MNXR100108.
- GDP-4-dehydro-D-rhamnose <-> GDP-4-keto-6-L-deoxygalactose in the cytosol. rxn04865 (EC 1.1.1.271), encoded by NP_416556.1. KEGG R07059; MetaNetX MNXR110768.
- H+ + NADPH + GDP-4-keto-6-L-deoxygalactose <-> NADP + GDP-L-fucose in the cytosol. rxn04866 (EC 1.1.1.271), encoded by NP_416556.1. KEGG R07060; MetaNetX MNXR110769.